One subsystem of Prokaryote_Universal (emmamglass/reconstructor), a genome-scale metabolic model of an organism or community that the file does not name: 4778 reactions (part 14 of 19).
The model file names no subsystems; reactions are grouped by the subsystem or pathway that their identifiers have in BiGG, VMH, KEGG or MetaCyc, so a group may be only a fragment of its pathway.

3277. ATP phosphohydrolase (disaccharide-importing), EC 3.6.3.18
   H2O [extracellular] + ATP [cytosol] + agaroheptaose [extracellular] -> ADP [cytosol] + Phosphate [cytosol] + H+ [cytosol] + agaroheptaose [cytosol]

3278. ATP phosphohydrolase (disaccharide-importing), EC 3.6.3.18
   H2O [extracellular] + ATP [cytosol] + neo-lambda-carratetraose [extracellular] -> ADP [cytosol] + Phosphate [cytosol] + H+ [cytosol] + neo-lambda-carratetraose [cytosol]

3279. ATP phosphohydrolase (disaccharide-importing), EC 3.6.3.18
   H2O [extracellular] + ATP [cytosol] + neo-lambda-carrahexaose [extracellular] -> ADP [cytosol] + Phosphate [cytosol] + H+ [cytosol] + neo-lambda-carrahexaose [cytosol]

3280. ATP phosphohydrolase (disaccharide-importing), EC 3.6.3.18
   H2O [extracellular] + ATP [cytosol] + neo-lambda-carrabiose [extracellular] -> ADP [cytosol] + Phosphate [cytosol] + H+ [cytosol] + neo-lambda-carrabiose [cytosol]

3281. ATP phosphohydrolase (disaccharide-importing), EC 3.6.3.18
   H2O [extracellular] + ATP [cytosol] + 2-acetamido-4-O-(2-amino-2-deoxy-beta-D-glucopyranosyl)-2-deoxy-D-glucose [extracellular] -> ADP [cytosol] + Phosphate [cytosol] + H+ [cytosol] + 2-acetamido-4-O-(2-amino-2-deoxy-beta-D-glucopyranosyl)-2-deoxy-D-glucose [cytosol]

3282. ATP phosphohydrolase (disaccharide-importing), EC 3.6.3.18
   H2O [extracellular] + ATP [cytosol] + 2-amino-4-O-(2-amino-2-deoxy-beta-D-glucopyranosyl)-2-deoxy-beta-D-glucopyranose [extracellular] -> ADP [cytosol] + Phosphate [cytosol] + H+ [cytosol] + 2-amino-4-O-(2-amino-2-deoxy-beta-D-glucopyranosyl)-2-deoxy-beta-D-glucopyranose [cytosol]

3283. ATP phosphohydrolase (disaccharide-importing), EC 3.6.3.18
   H2O [extracellular] + ATP [cytosol] + alpha-D-glucopyranosyl-(1->4)-[alpha-D-glucopyranosyl-(1->6)]-D-glucose [extracellular] -> ADP [cytosol] + Phosphate [cytosol] + H+ [cytosol] + alpha-D-glucopyranosyl-(1->4)-[alpha-D-glucopyranosyl-(1->6)]-D-glucose [cytosol]

3284. ATP phosphohydrolase (disaccharide-importing), EC 3.6.3.18
   H2O [extracellular] + ATP [cytosol] + beta-D-glucosaminyl-(1->4)-beta-D-glucosamine-6-phosphate [extracellular] -> ADP [cytosol] + Phosphate [cytosol] + H+ [cytosol] + beta-D-glucosaminyl-(1->4)-beta-D-glucosamine-6-phosphate [cytosol]

3285. ATP phosphohydrolase (disaccharide-importing), EC 3.6.3.18
   H2O [extracellular] + ATP [cytosol] + Gal-1->2-(GlcUA-1->2)-Man-1->3-Gal [extracellular] -> ADP [cytosol] + Phosphate [cytosol] + H+ [cytosol] + Gal-1->2-(GlcUA-1->2)-Man-1->3-Gal [cytosol]

3286. ATP phosphohydrolase (disaccharide-importing), EC 3.6.3.18
   H2O [extracellular] + ATP [cytosol] + 4-O-D-mannopyranosyl-D-mannose [extracellular] -> ADP [cytosol] + Phosphate [cytosol] + H+ [cytosol] + 4-O-D-mannopyranosyl-D-mannose [cytosol]

3287. ATP phosphohydrolase (disaccharide-importing), EC 3.6.3.18
   H2O [extracellular] + ATP [cytosol] + 4-O-alpha-D-glucopyranosyl-1-O-phosphonato-alpha-D-glucopyranose [extracellular] -> ADP [cytosol] + Phosphate [cytosol] + H+ [cytosol] + 4-O-alpha-D-glucopyranosyl-1-O-phosphonato-alpha-D-glucopyranose [cytosol]

3288. ATP phosphohydrolase (disaccharide-importing), EC 3.6.3.18
   H2O [extracellular] + ATP [cytosol] + (Glc)1 (Man)1 [extracellular] -> ADP [cytosol] + Phosphate [cytosol] + H+ [cytosol] + (Glc)1 (Man)1 [cytosol]

3289. ATP phosphohydrolase (disaccharide-importing), EC 3.6.3.18
   H2O [extracellular] + ATP [cytosol] + (Glc)1 (LRha)1 [extracellular] -> ADP [cytosol] + Phosphate [cytosol] + H+ [cytosol] + (Glc)1 (LRha)1 [cytosol]

3290. ATP phosphohydrolase (disaccharide-importing), EC 3.6.3.18
   H2O [extracellular] + ATP [cytosol] + Stachyose [extracellular] -> ADP [cytosol] + Phosphate [cytosol] + H+ [cytosol] + Stachyose [cytosol]

3291. ATP phosphohydrolase (disaccharide-importing), EC 3.6.3.18
   H2O [extracellular] + ATP [cytosol] + D-Glucosyl-D-mannose [extracellular] -> ADP [cytosol] + Phosphate [cytosol] + H+ [cytosol] + D-Glucosyl-D-mannose [cytosol]

3292. Trans-Rxnavi-26433.Ce.Brachyexp.Cpd-221_Cpd-221
   D-Glucosyl-D-mannose [extracellular] <-> D-Glucosyl-D-mannose [cytosol]

3293. Trans-Rxnavi-26524.Ce.Brachyexp.Cpd-221_Cpd-221
   H+ [extracellular] + D-Glucosyl-D-mannose [extracellular] <-> H+ [cytosol] + D-Glucosyl-D-mannose [cytosol]

3294. ATP phosphohydrolase (disaccharide-importing), EC 3.6.3.18
   H2O [extracellular] + ATP [cytosol] + Lactulose [extracellular] -> ADP [cytosol] + Phosphate [cytosol] + H+ [cytosol] + Lactulose [cytosol]

3295. ATP phosphohydrolase (disaccharide-importing), EC 3.6.3.18
   H2O [extracellular] + ATP [cytosol] + Gentiobiose [extracellular] -> ADP [cytosol] + Phosphate [cytosol] + H+ [cytosol] + Gentiobiose [cytosol]

3296. ATP phosphohydrolase (disaccharide-importing), EC 3.6.3.18
   H2O [extracellular] + ATP [cytosol] + 3-O-b-D-galactopyranosyl-D-arabinose [extracellular] -> ADP [cytosol] + Phosphate [cytosol] + H+ [cytosol] + 3-O-b-D-galactopyranosyl-D-arabinose [cytosol]

3297. Trans-Rxnavi-26433.Ce.Brachyexp.Cpd-3785_Cpd-3785
   3-O-b-D-galactopyranosyl-D-arabinose [extracellular] <-> 3-O-b-D-galactopyranosyl-D-arabinose [cytosol]

3298. Trans-Rxnavi-26524.Ce.Brachyexp.Cpd-3785_Cpd-3785
   H+ [extracellular] + 3-O-b-D-galactopyranosyl-D-arabinose [extracellular] <-> H+ [cytosol] + 3-O-b-D-galactopyranosyl-D-arabinose [cytosol]

3299. ATP phosphohydrolase (disaccharide-importing), EC 3.6.3.18
   H2O [extracellular] + ATP [cytosol] + 6-O-alpha-D-galactopyranosyl-D-gluconic acid [extracellular] -> ADP [cytosol] + Phosphate [cytosol] + H+ [cytosol] + 6-O-alpha-D-galactopyranosyl-D-gluconic acid [cytosol]

3300. Trans-Rxnavi-26433.Ce.Brachyexp.Cpd-3801_Cpd-3801
   6-O-alpha-D-galactopyranosyl-D-gluconic acid [extracellular] <-> 6-O-alpha-D-galactopyranosyl-D-gluconic acid [cytosol]

3301. Trans-Rxnavi-26524.Ce.Brachyexp.Cpd-3801_Cpd-3801
   H+ [extracellular] + 6-O-alpha-D-galactopyranosyl-D-gluconic acid [extracellular] <-> H+ [cytosol] + 6-O-alpha-D-galactopyranosyl-D-gluconic acid [cytosol]

3302. ATP phosphohydrolase (disaccharide-importing), EC 3.6.3.18
   H2O [extracellular] + ATP [cytosol] + Sucralose [extracellular] -> ADP [cytosol] + Phosphate [cytosol] + H+ [cytosol] + Sucralose [cytosol]

3303. Trans-Rxnavi-26433.Ce.Brachyexp.Cpd-5582_Cpd-5582
   Sucralose [extracellular] <-> Sucralose [cytosol]

3304. Trans-Rxnavi-26524.Ce.Brachyexp.Cpd-5582_Cpd-5582
   H+ [extracellular] + Sucralose [extracellular] <-> H+ [cytosol] + Sucralose [cytosol]

3305. ATP phosphohydrolase (disaccharide-importing), EC 3.6.3.18
   H2O [extracellular] + ATP [cytosol] + 1-O-beta-D-glucopyranosyl-D-mannitol [extracellular] -> ADP [cytosol] + Phosphate [cytosol] + H+ [cytosol] + 1-O-beta-D-glucopyranosyl-D-mannitol [cytosol]

3306. Trans-Rxnavi-26433.Ce.Brachyexp.Cpd-6021_Cpd-6021
   1-O-beta-D-glucopyranosyl-D-mannitol [extracellular] <-> 1-O-beta-D-glucopyranosyl-D-mannitol [cytosol]

3307. Trans-Rxnavi-26524.Ce.Brachyexp.Cpd-6021_Cpd-6021
   H+ [extracellular] + 1-O-beta-D-glucopyranosyl-D-mannitol [extracellular] <-> H+ [cytosol] + 1-O-beta-D-glucopyranosyl-D-mannitol [cytosol]

3308. ATP phosphohydrolase (disaccharide-importing), EC 3.6.3.18
   H2O [extracellular] + ATP [cytosol] + Mannobiose [extracellular] -> ADP [cytosol] + Phosphate [cytosol] + H+ [cytosol] + Mannobiose [cytosol]

3309. ATP phosphohydrolase (disaccharide-importing), EC 3.6.3.18
   H2O [extracellular] + ATP [cytosol] + O-alpha-D-galactopyranosyl-(1->6)-O-alpha-D-galactopyranosyl-(1->2)-4-O-methyl-chiro-inositol [extracellular] -> ADP [cytosol] + Phosphate [cytosol] + H+ [cytosol] + O-alpha-D-galactopyranosyl-(1->6)-O-alpha-D-galactopyranosyl-(1->2)-4-O-methyl-chiro-inositol [cytosol]

3310. Trans-Rxnavi-26433.Ce.Brachyexp.Cpd-8049_Cpd-8049
   O-alpha-D-galactopyranosyl-(1->6)-O-alpha-D-galactopyranosyl-(1->2)-4-O-methyl-chiro-inositol [extracellular] <-> O-alpha-D-galactopyranosyl-(1->6)-O-alpha-D-galactopyranosyl-(1->2)-4-O-methyl-chiro-inositol [cytosol]

3311. Trans-Rxnavi-26524.Ce.Brachyexp.Cpd-8049_Cpd-8049
   H+ [extracellular] + O-alpha-D-galactopyranosyl-(1->6)-O-alpha-D-galactopyranosyl-(1->2)-4-O-methyl-chiro-inositol [extracellular] <-> H+ [cytosol] + O-alpha-D-galactopyranosyl-(1->6)-O-alpha-D-galactopyranosyl-(1->2)-4-O-methyl-chiro-inositol [cytosol]

3312. ATP phosphohydrolase (disaccharide-importing), EC 3.6.3.18
   H2O [extracellular] + ATP [cytosol] + Verbascose [extracellular] -> ADP [cytosol] + Phosphate [cytosol] + H+ [cytosol] + Verbascose [cytosol]

3313. Trans-Rxnavi-26433.Ce.Brachyexp.Cpd-8065_Cpd-8065
   Verbascose [extracellular] <-> Verbascose [cytosol]

3314. Trans-Rxnavi-26524.Ce.Brachyexp.Cpd-8065_Cpd-8065
   H+ [extracellular] + Verbascose [extracellular] <-> H+ [cytosol] + Verbascose [cytosol]

3315. TRANS-RXNAVI-26433
   Verbascose [extracellular] <-> Verbascose [cytosol]

3316. TRANS-RXNAVI-26433
   Verbascose [extracellular] <-> Verbascose [cytosol]

3317. TRANS-RXNAVI-26433
   Verbascose [extracellular] <-> Verbascose [cytosol]

3318. ATP phosphohydrolase (disaccharide-importing), EC 3.6.3.18
   H2O [extracellular] + ATP [cytosol] + Ajugose [extracellular] -> ADP [cytosol] + Phosphate [cytosol] + H+ [cytosol] + Ajugose [cytosol]

3319. Trans-Rxnavi-26433.Ce.Brachyexp.Cpd-8066_Cpd-8066
   Ajugose [extracellular] <-> Ajugose [cytosol]

3320. Trans-Rxnavi-26524.Ce.Brachyexp.Cpd-8066_Cpd-8066
   H+ [extracellular] + Ajugose [extracellular] <-> H+ [cytosol] + Ajugose [cytosol]

3321. ATP phosphohydrolase (disaccharide-importing), EC 3.6.3.18
   H2O [extracellular] + ATP [cytosol] + Manninotriose [extracellular] -> ADP [cytosol] + Phosphate [cytosol] + H+ [cytosol] + Manninotriose [cytosol]

3322. Trans-Rxnavi-26433.Ce.Brachyexp.Cpd-8249_Cpd-8249
   Manninotriose [extracellular] <-> Manninotriose [cytosol]

3323. Trans-Rxnavi-26524.Ce.Brachyexp.Cpd-8249_Cpd-8249
   H+ [extracellular] + Manninotriose [extracellular] <-> H+ [cytosol] + Manninotriose [cytosol]

3324. TRANS-RXNAVI-26433
   Manninotriose [extracellular] <-> Manninotriose [cytosol]

3325. ATP phosphohydrolase (disaccharide-importing), EC 3.6.3.18
   H2O [extracellular] + ATP [cytosol] + O-alpha-D-galactopyranosyl-(1->6)-O-alpha-D-galactopyranosyl-(1->2)-1D-chiro-inositol [extracellular] -> ADP [cytosol] + Phosphate [cytosol] + H+ [cytosol] + O-alpha-D-galactopyranosyl-(1->6)-O-alpha-D-galactopyranosyl-(1->2)-1D-chiro-inositol [cytosol]

3326. Trans-Rxnavi-26433.Ce.Brachyexp.Cpd-8254_Cpd-8254
   O-alpha-D-galactopyranosyl-(1->6)-O-alpha-D-galactopyranosyl-(1->2)-1D-chiro-inositol [extracellular] <-> O-alpha-D-galactopyranosyl-(1->6)-O-alpha-D-galactopyranosyl-(1->2)-1D-chiro-inositol [cytosol]

3327. Trans-Rxnavi-26524.Ce.Brachyexp.Cpd-8254_Cpd-8254
   H+ [extracellular] + O-alpha-D-galactopyranosyl-(1->6)-O-alpha-D-galactopyranosyl-(1->2)-1D-chiro-inositol [extracellular] <-> H+ [cytosol] + O-alpha-D-galactopyranosyl-(1->6)-O-alpha-D-galactopyranosyl-(1->2)-1D-chiro-inositol [cytosol]

3328. ATP phosphohydrolase (disaccharide-importing), EC 3.6.3.18
   H2O [extracellular] + ATP [cytosol] + fagopyritol B3 [extracellular] -> ADP [cytosol] + Phosphate [cytosol] + H+ [cytosol] + fagopyritol B3 [cytosol]

3329. Trans-Rxnavi-26433.Ce.Brachyexp.Cpd-8255_Cpd-8255
   fagopyritol B3 [extracellular] <-> fagopyritol B3 [cytosol]

3330. Trans-Rxnavi-26524.Ce.Brachyexp.Cpd-8255_Cpd-8255
   H+ [extracellular] + fagopyritol B3 [extracellular] <-> H+ [cytosol] + fagopyritol B3 [cytosol]

3331. ATP phosphohydrolase (disaccharide-importing), EC 3.6.3.18
   H2O [extracellular] + ATP [cytosol] + O-alpha-D-galactopyranosyl-(1->6)-O-alpha-D-galactopyranosyl-(1->3)-1D-chiro-inositol [extracellular] -> ADP [cytosol] + Phosphate [cytosol] + H+ [cytosol] + O-alpha-D-galactopyranosyl-(1->6)-O-alpha-D-galactopyranosyl-(1->3)-1D-chiro-inositol [cytosol]

3332. Trans-Rxnavi-26433.Ce.Brachyexp.Cpd-8256_Cpd-8256
   O-alpha-D-galactopyranosyl-(1->6)-O-alpha-D-galactopyranosyl-(1->3)-1D-chiro-inositol [extracellular] <-> O-alpha-D-galactopyranosyl-(1->6)-O-alpha-D-galactopyranosyl-(1->3)-1D-chiro-inositol [cytosol]

3333. Trans-Rxnavi-26524.Ce.Brachyexp.Cpd-8256_Cpd-8256
   H+ [extracellular] + O-alpha-D-galactopyranosyl-(1->6)-O-alpha-D-galactopyranosyl-(1->3)-1D-chiro-inositol [extracellular] <-> H+ [cytosol] + O-alpha-D-galactopyranosyl-(1->6)-O-alpha-D-galactopyranosyl-(1->3)-1D-chiro-inositol [cytosol]

3334. ATP phosphohydrolase (disaccharide-importing), EC 3.6.3.18
   H2O [extracellular] + ATP [cytosol] + O-alpha-D-galactopyranosyl-(1->6)-O-alpha-D-galactopyranosyl-(1->6)-O-alpha-D-galactopyranosyl-(1->3)-1D-chiro-inositol [extracellular] -> ADP [cytosol] + Phosphate [cytosol] + H+ [cytosol] + O-alpha-D-galactopyranosyl-(1->6)-O-alpha-D-galactopyranosyl-(1->6)-O-alpha-D-galactopyranosyl-(1->3)-1D-chiro-inositol [cytosol]

3335. Trans-Rxnavi-26433.Ce.Brachyexp.Cpd-8258_Cpd-8258
   O-alpha-D-galactopyranosyl-(1->6)-O-alpha-D-galactopyranosyl-(1->6)-O-alpha-D-galactopyranosyl-(1->3)-1D-chiro-inositol [extracellular] <-> O-alpha-D-galactopyranosyl-(1->6)-O-alpha-D-galactopyranosyl-(1->6)-O-alpha-D-galactopyranosyl-(1->3)-1D-chiro-inositol [cytosol]

3336. Trans-Rxnavi-26524.Ce.Brachyexp.Cpd-8258_Cpd-8258
   H+ [extracellular] + O-alpha-D-galactopyranosyl-(1->6)-O-alpha-D-galactopyranosyl-(1->6)-O-alpha-D-galactopyranosyl-(1->3)-1D-chiro-inositol [extracellular] <-> H+ [cytosol] + O-alpha-D-galactopyranosyl-(1->6)-O-alpha-D-galactopyranosyl-(1->6)-O-alpha-D-galactopyranosyl-(1->3)-1D-chiro-inositol [cytosol]

3337. ATP phosphohydrolase (disaccharide-importing), EC 3.6.3.18
   H2O [extracellular] + ATP [cytosol] + agarotetraose [extracellular] -> ADP [cytosol] + Phosphate [cytosol] + H+ [cytosol] + agarotetraose [cytosol]

3338. Trans-Rxnavi-26433.Ce.Brachyexp.Cpd-8939_Cpd-8939
   agarotetraose [extracellular] <-> agarotetraose [cytosol]

3339. Trans-Rxnavi-26524.Ce.Brachyexp.Cpd-8939_Cpd-8939
   H+ [extracellular] + agarotetraose [extracellular] <-> H+ [cytosol] + agarotetraose [cytosol]

3340. Trans-Rxnavi-27596.Ce.Brachyexp.Cpd-8939_Cpd-8939
   H+ [extracellular] + agarotetraose [extracellular] <-> H+ [cytosol] + agarotetraose [cytosol]

3341. ATP phosphohydrolase (disaccharide-importing), EC 3.6.3.18
   H2O [extracellular] + ATP [cytosol] + 1,6-beta-apiofuranosyl-glucopyranose [extracellular] -> ADP [cytosol] + Phosphate [cytosol] + H+ [cytosol] + 1,6-beta-apiofuranosyl-glucopyranose [cytosol]

3342. Trans-Rxnavi-26433.Ce.Brachyexp.Cpd-9004_Cpd-9004
   1,6-beta-apiofuranosyl-glucopyranose [extracellular] <-> 1,6-beta-apiofuranosyl-glucopyranose [cytosol]

3343. Trans-Rxnavi-26524.Ce.Brachyexp.Cpd-9004_Cpd-9004
   H+ [extracellular] + 1,6-beta-apiofuranosyl-glucopyranose [extracellular] <-> H+ [cytosol] + 1,6-beta-apiofuranosyl-glucopyranose [cytosol]

3344. ATP phosphohydrolase (disaccharide-importing), EC 3.6.3.18
   H2O [extracellular] + ATP [cytosol] + alpha-D-Galp2,6S2-(1->3)-beta-D-Galp2S-(1->4)-alpha-D-Galp2,6S2-(1->3)-D-Galp2S [extracellular] -> ADP [cytosol] + Phosphate [cytosol] + H+ [cytosol] + alpha-D-Galp2,6S2-(1->3)-beta-D-Galp2S-(1->4)-alpha-D-Galp2,6S2-(1->3)-D-Galp2S [cytosol]

3345. Trans-Rxnavi-26433.Ce.Brachyexp.Cpd-9439_Cpd-9439
   alpha-D-Galp2,6S2-(1->3)-beta-D-Galp2S-(1->4)-alpha-D-Galp2,6S2-(1->3)-D-Galp2S [extracellular] <-> alpha-D-Galp2,6S2-(1->3)-beta-D-Galp2S-(1->4)-alpha-D-Galp2,6S2-(1->3)-D-Galp2S [cytosol]

3346. Trans-Rxnavi-26524.Ce.Brachyexp.Cpd-9439_Cpd-9439
   H+ [extracellular] + alpha-D-Galp2,6S2-(1->3)-beta-D-Galp2S-(1->4)-alpha-D-Galp2,6S2-(1->3)-D-Galp2S [extracellular] <-> H+ [cytosol] + alpha-D-Galp2,6S2-(1->3)-beta-D-Galp2S-(1->4)-alpha-D-Galp2,6S2-(1->3)-D-Galp2S [cytosol]

3347. ATP phosphohydrolase (disaccharide-importing), EC 3.6.3.18
   H2O [extracellular] + ATP [cytosol] + tetraacyldisaccharide 4-phosphate [extracellular] -> ADP [cytosol] + Phosphate [cytosol] + H+ [cytosol] + tetraacyldisaccharide 4-phosphate [cytosol]

3348. Trans-Rxnavi-26433.Ce.Brachyexp.Cpd0-1280_Cpd0-1280
   tetraacyldisaccharide 4-phosphate [extracellular] <-> tetraacyldisaccharide 4-phosphate [cytosol]

3349. Trans-Rxnavi-26524.Ce.Brachyexp.Cpd0-1280_Cpd0-1280
   H+ [extracellular] + tetraacyldisaccharide 4-phosphate [extracellular] <-> H+ [cytosol] + tetraacyldisaccharide 4-phosphate [cytosol]

3350. Maltose-Transporting Atpase, EC 3.6.3.18, 3.6.3.19, 3.A.1.1.-
   H2O [extracellular] + ATP [cytosol] + Maltose [extracellular] -> ADP [cytosol] + Phosphate [cytosol] + H+ [cytosol] + Maltose [cytosol]

3351. ATP phosphohydrolase (disaccharide-importing), EC 3.6.3.18
   H2O [extracellular] + ATP [cytosol] + Melibiose [extracellular] -> ADP [cytosol] + Phosphate [cytosol] + H+ [cytosol] + Melibiose [cytosol]

3352. ATP phosphohydrolase (disaccharide-importing), EC 3.6.3.18
   H2O [extracellular] + ATP [cytosol] + Sucrose [extracellular] -> ADP [cytosol] + Phosphate [cytosol] + H+ [cytosol] + Sucrose [cytosol]

3353. ATP phosphohydrolase (polar-amino-acid-importing), EC 3.6.3.21
   H2O [extracellular] + ATP [cytosol] + (2S)-2-ammonio-5-{[(hydroxyamino)(iminio)methyl]amino}pentanoate [extracellular] -> ADP [cytosol] + Phosphate [cytosol] + H+ [cytosol] + (2S)-2-ammonio-5-{[(hydroxyamino)(iminio)methyl]amino}pentanoate [cytosol]

3354. ATP phosphohydrolase (polar-amino-acid-importing), EC 3.6.3.21
   H2O [extracellular] + ATP [cytosol] + D-Asparagine [extracellular] -> ADP [cytosol] + Phosphate [cytosol] + H+ [cytosol] + D-Asparagine [cytosol]

3355. ATP phosphohydrolase (polar-amino-acid-importing), EC 3.6.3.21
   H2O [extracellular] + ATP [cytosol] + L-Tyrosine [extracellular] -> ADP [cytosol] + Phosphate [cytosol] + H+ [cytosol] + L-Tyrosine [cytosol]

3356. Nonpolar-Amino-Acid-Transporting Atpase, EC 3.6.3.22
   H2O [extracellular] + ATP [cytosol] + D-Valine [extracellular] -> ADP [cytosol] + Phosphate [cytosol] + H+ [cytosol] + D-Valine [cytosol]

3357. Nonpolar-Amino-Acid-Transporting Atpase, EC 3.6.3.22
   H2O [extracellular] + ATP [cytosol] + 4-fluoro-L-tryptophan [extracellular] -> ADP [cytosol] + Phosphate [cytosol] + H+ [cytosol] + 4-fluoro-L-tryptophan [cytosol]

3358. Nonpolar-Amino-Acid-Transporting Atpase, EC 3.6.3.22
   H2O [extracellular] + ATP [cytosol] + Selenocysteine [extracellular] <-> ADP [cytosol] + Phosphate [cytosol] + H+ [cytosol] + Selenocysteine [cytosol]

3359. TRANS-RXN0-480.cp
   Selenocysteine [extracellular] <-> Selenocysteine [cytosol]

3360. Nonpolar-Amino-Acid-Transporting Atpase, EC 3.6.3.22
   H2O [extracellular] + ATP [cytosol] + L-Phenylalanine [extracellular] -> ADP [cytosol] + Phosphate [cytosol] + L-Phenylalanine [cytosol] + H+ [cytosol]

3361. Nonpolar-Amino-Acid-Transporting Atpase, EC 3.6.3.22
   H2O [extracellular] + ATP [cytosol] + L-Tryptophan [extracellular] -> ADP [cytosol] + Phosphate [cytosol] + L-Tryptophan [cytosol] + H+ [cytosol]

3362. Oligopeptide-Transporting Atpase, EC 3.6.3.23
   H2O [extracellular] + ATP [cytosol] + N-acetylmuramoyl-L-alanyl-D-isoglutamine [extracellular] -> ADP [cytosol] + Phosphate [cytosol] + H+ [cytosol] + N-acetylmuramoyl-L-alanyl-D-isoglutamine [cytosol]

3363. Oligopeptide-Transporting Atpase, EC 3.6.3.23
   H2O [extracellular] + ATP [cytosol] + Carnosine [extracellular] -> ADP [cytosol] + Phosphate [cytosol] + H+ [cytosol] + Carnosine [cytosol]

3364. Oligopeptide-Transporting Atpase, EC 3.6.3.23
   H2O [extracellular] + ATP [cytosol] + Gramicidin S [extracellular] -> ADP [cytosol] + Phosphate [cytosol] + H+ [cytosol] + Gramicidin S [cytosol]

3365. Oligopeptide-Transporting Atpase, EC 3.6.3.23
   H2O [extracellular] + ATP [cytosol] + Nodularin [extracellular] -> ADP [cytosol] + Phosphate [cytosol] + H+ [cytosol] + Nodularin [cytosol]

3366. Oligopeptide-Transporting Atpase, EC 3.6.3.23
   H2O [extracellular] + ATP [cytosol] + Anabaenopeptilide 90B [extracellular] -> ADP [cytosol] + Phosphate [cytosol] + H+ [cytosol] + Anabaenopeptilide 90B [cytosol]

3367. Oligopeptide-Transporting Atpase, EC 3.6.3.23
   H2O [extracellular] + ATP [cytosol] + Anabaenopeptilide 90A [extracellular] -> ADP [cytosol] + Phosphate [cytosol] + H+ [cytosol] + Anabaenopeptilide 90A [cytosol]

3368. Oligopeptide-Transporting Atpase, EC 3.6.3.23
   H2O [extracellular] + ATP [cytosol] + Nostopeptolide A2 [extracellular] -> ADP [cytosol] + Phosphate [cytosol] + H+ [cytosol] + Nostopeptolide A2 [cytosol]

3369. Oligopeptide-Transporting Atpase, EC 3.6.3.23
   H2O [extracellular] + ATP [cytosol] + Nostopeptolide A1 [extracellular] -> ADP [cytosol] + Phosphate [cytosol] + H+ [cytosol] + Nostopeptolide A1 [cytosol]

3370. Oligopeptide-Transporting Atpase, EC 3.6.3.23
   H2O [extracellular] + ATP [cytosol] + Nostocyclopeptide A1 [extracellular] -> ADP [cytosol] + Phosphate [cytosol] + H+ [cytosol] + Nostocyclopeptide A1 [cytosol]

3371. Oligopeptide-Transporting Atpase, EC 3.6.3.23
   H2O [extracellular] + ATP [cytosol] + Nostocyclopeptide A2 [extracellular] -> ADP [cytosol] + Phosphate [cytosol] + H+ [cytosol] + Nostocyclopeptide A2 [cytosol]

3372. Oligopeptide-Transporting Atpase, EC 3.6.3.23
   H2O [extracellular] + ATP [cytosol] + Nostocyclopeptide A3 [extracellular] -> ADP [cytosol] + Phosphate [cytosol] + H+ [cytosol] + Nostocyclopeptide A3 [cytosol]

3373. Oligopeptide-Transporting Atpase, EC 3.6.3.23
   H2O [extracellular] + ATP [cytosol] + Barbamide [extracellular] -> ADP [cytosol] + Phosphate [cytosol] + H+ [cytosol] + Barbamide [cytosol]

3374. Oligopeptide-Transporting Atpase, EC 3.6.3.23
   H2O [extracellular] + ATP [cytosol] + Curacin A [extracellular] -> ADP [cytosol] + Phosphate [cytosol] + H+ [cytosol] + Curacin A [cytosol]

3375. Oligopeptide-Transporting Atpase, EC 3.6.3.23
   H2O [extracellular] + ATP [cytosol] + curacin B [extracellular] -> ADP [cytosol] + Phosphate [cytosol] + H+ [cytosol] + curacin B [cytosol]

3376. Oligopeptide-Transporting Atpase, EC 3.6.3.23
   H2O [extracellular] + ATP [cytosol] + aeruginosin 98-b [extracellular] -> ADP [cytosol] + Phosphate [cytosol] + H+ [cytosol] + aeruginosin 98-b [cytosol]

3377. Oligopeptide-Transporting Atpase, EC 3.6.3.23
   H2O [extracellular] + ATP [cytosol] + aeruginosin A [extracellular] -> ADP [cytosol] + Phosphate [cytosol] + H+ [cytosol] + aeruginosin A [cytosol]

3378. Oligopeptide-Transporting Atpase, EC 3.6.3.23
   H2O [extracellular] + ATP [cytosol] + microginin 690 [extracellular] <-> ADP [cytosol] + Phosphate [cytosol] + H+ [cytosol] + microginin 690 [cytosol]

3379. Oligopeptide-Transporting Atpase, EC 3.6.3.23
   H2O [extracellular] + ATP [cytosol] + Aeruginopeptin 95B [extracellular] -> ADP [cytosol] + Phosphate [cytosol] + H+ [cytosol] + Aeruginopeptin 95B [cytosol]

3380. Oligopeptide-Transporting Atpase, EC 3.6.3.23
   H2O [extracellular] + ATP [cytosol] + Aeruginopeptin 95A [extracellular] -> ADP [cytosol] + Phosphate [cytosol] + H+ [cytosol] + Aeruginopeptin 95A [cytosol]

3381. Oligopeptide-Transporting Atpase, EC 3.6.3.23
   H2O [extracellular] + ATP [cytosol] + Aeruginopeptin 228B [extracellular] -> ADP [cytosol] + Phosphate [cytosol] + H+ [cytosol] + Aeruginopeptin 228B [cytosol]

3382. Oligopeptide-Transporting Atpase, EC 3.6.3.23
   H2O [extracellular] + ATP [cytosol] + Aeruginopeptin 228A [extracellular] -> ADP [cytosol] + Phosphate [cytosol] + H+ [cytosol] + Aeruginopeptin 228A [cytosol]

3383. Oligopeptide-Transporting Atpase, EC 3.6.3.23
   H2O [extracellular] + ATP [cytosol] + Aeruginopeptin 917S-B [extracellular] -> ADP [cytosol] + Phosphate [cytosol] + H+ [cytosol] + Aeruginopeptin 917S-B [cytosol]

3384. Oligopeptide-Transporting Atpase, EC 3.6.3.23
   H2O [extracellular] + ATP [cytosol] + Aeruginopeptin 917S-C [extracellular] -> ADP [cytosol] + Phosphate [cytosol] + H+ [cytosol] + Aeruginopeptin 917S-C [cytosol]

3385. Oligopeptide-Transporting Atpase, EC 3.6.3.23
   H2O [extracellular] + ATP [cytosol] + Microcystilide A [extracellular] -> ADP [cytosol] + Phosphate [cytosol] + H+ [cytosol] + Microcystilide A [cytosol]

3386. Oligopeptide-Transporting Atpase, EC 3.6.3.23
   H2O [extracellular] + ATP [cytosol] + motuporin [extracellular] -> ADP [cytosol] + Phosphate [cytosol] + H+ [cytosol] + motuporin [cytosol]

3387. Oligopeptide-Transporting Atpase, EC 3.6.3.23
   H2O [extracellular] + ATP [cytosol] + bistratamide A [extracellular] -> ADP [cytosol] + Phosphate [cytosol] + H+ [cytosol] + bistratamide A [cytosol]

3388. Oligopeptide-Transporting Atpase, EC 3.6.3.23
   H2O [extracellular] + ATP [cytosol] + bistratamide B [extracellular] -> ADP [cytosol] + Phosphate [cytosol] + H+ [cytosol] + bistratamide B [cytosol]

3389. Oligopeptide-Transporting Atpase, EC 3.6.3.23
   H2O [extracellular] + ATP [cytosol] + bistratamide E [extracellular] -> ADP [cytosol] + Phosphate [cytosol] + H+ [cytosol] + bistratamide E [cytosol]

3390. Oligopeptide-Transporting Atpase, EC 3.6.3.23
   H2O [extracellular] + ATP [cytosol] + dendroamide A [extracellular] -> ADP [cytosol] + Phosphate [cytosol] + H+ [cytosol] + dendroamide A [cytosol]

3391. Oligopeptide-Transporting Atpase, EC 3.6.3.23
   H2O [extracellular] + ATP [cytosol] + obyanamide [extracellular] -> ADP [cytosol] + Phosphate [cytosol] + H+ [cytosol] + obyanamide [cytosol]

3392. Oligopeptide-Transporting Atpase, EC 3.6.3.23
   H2O [extracellular] + ATP [cytosol] + nostocyclamide [extracellular] -> ADP [cytosol] + Phosphate [cytosol] + H+ [cytosol] + nostocyclamide [cytosol]

3393. Oligopeptide-Transporting Atpase, EC 3.6.3.23
   H2O [extracellular] + ATP [cytosol] + nostocyclamide M [extracellular] -> ADP [cytosol] + Phosphate [cytosol] + H+ [cytosol] + nostocyclamide M [cytosol]

3394. Oligopeptide-Transporting Atpase, EC 3.6.3.23
   H2O [extracellular] + ATP [cytosol] + raocyclamide A [extracellular] -> ADP [cytosol] + Phosphate [cytosol] + H+ [cytosol] + raocyclamide A [cytosol]

3395. Oligopeptide-Transporting Atpase, EC 3.6.3.23
   H2O [extracellular] + ATP [cytosol] + raocyclamide B [extracellular] -> ADP [cytosol] + Phosphate [cytosol] + H+ [cytosol] + raocyclamide B [cytosol]

3396. Oligopeptide-Transporting Atpase, EC 3.6.3.23
   H2O [extracellular] + ATP [cytosol] + tenuecyclamide A [extracellular] -> ADP [cytosol] + Phosphate [cytosol] + H+ [cytosol] + tenuecyclamide A [cytosol]

3397. Oligopeptide-Transporting Atpase, EC 3.6.3.23
   H2O [extracellular] + ATP [cytosol] + tenuecyclamide C [extracellular] -> ADP [cytosol] + Phosphate [cytosol] + H+ [cytosol] + tenuecyclamide C [cytosol]

3398. Oligopeptide-Transporting Atpase, EC 3.6.3.23
   H2O [extracellular] + ATP [cytosol] + ulongamide F [extracellular] -> ADP [cytosol] + Phosphate [cytosol] + H+ [cytosol] + ulongamide F [cytosol]

3399. Oligopeptide-Transporting Atpase, EC 3.6.3.23
   H2O [extracellular] + ATP [cytosol] + Westiellamide [extracellular] -> ADP [cytosol] + Phosphate [cytosol] + H+ [cytosol] + Westiellamide [cytosol]

3400. Oligopeptide-Transporting Atpase, EC 3.6.3.23
   H2O [extracellular] + ATP [cytosol] + symplostatin 1 [extracellular] -> ADP [cytosol] + Phosphate [cytosol] + H+ [cytosol] + symplostatin 1 [cytosol]

3401. Oligopeptide-Transporting Atpase, EC 3.6.3.23
   H2O [extracellular] + ATP [cytosol] + scyptolin A [extracellular] -> ADP [cytosol] + Phosphate [cytosol] + H+ [cytosol] + scyptolin A [cytosol]

3402. Oligopeptide-Transporting Atpase, EC 3.6.3.23
   H2O [extracellular] + ATP [cytosol] + schizopeptin 791 [extracellular] -> ADP [cytosol] + Phosphate [cytosol] + H+ [cytosol] + schizopeptin 791 [cytosol]

3403. Oligopeptide-Transporting Atpase, EC 3.6.3.23
   H2O [extracellular] + ATP [cytosol] + Gramicidin A [extracellular] -> ADP [cytosol] + Phosphate [cytosol] + H+ [cytosol] + Gramicidin A [cytosol]

3404. Oligopeptide-Transporting Atpase, EC 3.6.3.23
   H2O [extracellular] + ATP [cytosol] + gramicidin B [extracellular] -> ADP [cytosol] + Phosphate [cytosol] + H+ [cytosol] + gramicidin B [cytosol]

3405. Oligopeptide-Transporting Atpase, EC 3.6.3.23
   H2O [extracellular] + ATP [cytosol] + gramicidin C [extracellular] -> ADP [cytosol] + Phosphate [cytosol] + H+ [cytosol] + gramicidin C [cytosol]

3406. Oligopeptide-Transporting Atpase, EC 3.6.3.23
   H2O [extracellular] + ATP [cytosol] + aeruginosin B [extracellular] -> ADP [cytosol] + Phosphate [cytosol] + H+ [cytosol] + aeruginosin B [cytosol]

3407. Oligopeptide-Transporting Atpase, EC 3.6.3.23
   H2O [extracellular] + ATP [cytosol] + (2S)-1-(ammonioacetyl)pyrrolidine-2-carboxylate [extracellular] -> ADP [cytosol] + Phosphate [cytosol] + H+ [cytosol] + (2S)-1-(ammonioacetyl)pyrrolidine-2-carboxylate [cytosol]

3408. Oligopeptide-Transporting Atpase, EC 3.6.3.23
   H2O [extracellular] + ATP [cytosol] + Angiotonin [extracellular] -> ADP [cytosol] + Phosphate [cytosol] + H+ [cytosol] + Angiotonin [cytosol]

3409. Oligopeptide-Transporting Atpase, EC 3.6.3.23
   H2O [extracellular] + ATP [cytosol] + Angiotensin (1-7) [extracellular] -> ADP [cytosol] + Phosphate [cytosol] + H+ [cytosol] + Angiotensin (1-7) [cytosol]

3410. Oligopeptide-Transporting Atpase, EC 3.6.3.23
   H2O [extracellular] + ATP [cytosol] + Homocarnosine [extracellular] -> ADP [cytosol] + Phosphate [cytosol] + H+ [cytosol] + Homocarnosine [cytosol]

3411. Oligopeptide-Transporting Atpase, EC 3.6.3.23
   H2O [extracellular] + ATP [cytosol] + L-balenine [extracellular] -> ADP [cytosol] + Phosphate [cytosol] + H+ [cytosol] + L-balenine [cytosol]

3412. Oligopeptide-Transporting Atpase, EC 3.6.3.23
   H2O [extracellular] + ATP [cytosol] + (2R)-2-(D-Alanyloxy)propanoic acid [extracellular] -> ADP [cytosol] + Phosphate [cytosol] + H+ [cytosol] + (2R)-2-(D-Alanyloxy)propanoic acid [cytosol]

3413. Oligopeptide-Transporting Atpase, EC 3.6.3.23
   H2O [extracellular] + ATP [cytosol] + D-Ala-D-Ser [extracellular] -> ADP [cytosol] + Phosphate [cytosol] + H+ [cytosol] + D-Ala-D-Ser [cytosol]

3414. Oligopeptide-Transporting Atpase, EC 3.6.3.23
   H2O [extracellular] + ATP [cytosol] + Glycyl-leucine [extracellular] -> ADP [cytosol] + Phosphate [cytosol] + H+ [cytosol] + Glycyl-leucine [cytosol]

3415. Oligopeptide-Transporting Atpase, EC 3.6.3.23
   H2O [extracellular] + ATP [cytosol] + L-Serylglycine [extracellular] -> ADP [cytosol] + Phosphate [cytosol] + H+ [cytosol] + L-Serylglycine [cytosol]

3416. Oligopeptide-Transporting Atpase, EC 3.6.3.23
   H2O [extracellular] + ATP [cytosol] + Angiotensin I [extracellular] -> ADP [cytosol] + Phosphate [cytosol] + H+ [cytosol] + Angiotensin I [cytosol]

3417. Oligopeptide-Transporting Atpase, EC 3.6.3.23
   H2O [extracellular] + ATP [cytosol] + Glu-Glu [extracellular] -> ADP [cytosol] + Phosphate [cytosol] + H+ [cytosol] + Glu-Glu [cytosol]

3418. Oligopeptide-Transporting Atpase, EC 3.6.3.23
   H2O [extracellular] + ATP [cytosol] + beta-homovaline-beta-homoalanine-beta-homoleucine [extracellular] -> ADP [cytosol] + Phosphate [cytosol] + H+ [cytosol] + beta-homovaline-beta-homoalanine-beta-homoleucine [cytosol]

3419. Oligopeptide-Transporting Atpase, EC 3.6.3.23
   H2O [extracellular] + ATP [cytosol] + L-beta-homoalanyl-L-beta-homoleucine [extracellular] -> ADP [cytosol] + Phosphate [cytosol] + H+ [cytosol] + L-beta-homoalanyl-L-beta-homoleucine [cytosol]

3420. Oligopeptide-Transporting Atpase, EC 3.6.3.23
   H2O [extracellular] + ATP [cytosol] + N-Acetyl-D-glucosaminyl-N-acetylmuramoyl-L-Ala-D-glutamyl-6-carboxy- L-lysyl-D-alanine [extracellular] -> ADP [cytosol] + Phosphate [cytosol] + H+ [cytosol] + N-Acetyl-D-glucosaminyl-N-acetylmuramoyl-L-Ala-D-glutamyl-6-carboxy- L-lysyl-D-alanine [cytosol]

3421. Oligopeptide-Transporting Atpase, EC 3.6.3.23
   H2O [extracellular] + ATP [cytosol] + N-Acetyl-D-glucosaminyl-N-acetylmuramoyl-L-Ala-D-glutamyl-6-carboxy- L-lysine [extracellular] -> ADP [cytosol] + Phosphate [cytosol] + H+ [cytosol] + N-Acetyl-D-glucosaminyl-N-acetylmuramoyl-L-Ala-D-glutamyl-6-carboxy- L-lysine [cytosol]

3422. Oligopeptide-Transporting Atpase, EC 3.6.3.23
   H2O [extracellular] + ATP [cytosol] + (2S)-2-{[(2S)-2-azaniumyl-4-(methylsulfanyl)butanoyl]amino}propanoate [extracellular] -> ADP [cytosol] + Phosphate [cytosol] + H+ [cytosol] + (2S)-2-{[(2S)-2-azaniumyl-4-(methylsulfanyl)butanoyl]amino}propanoate [cytosol]

3423. Oligopeptide-Transporting Atpase, EC 3.6.3.23
   H2O [extracellular] + ATP [cytosol] + (2S)-4-amino-2-[(azaniumylacetyl)amino]-4-oxobutanoate [extracellular] -> ADP [cytosol] + Phosphate [cytosol] + H+ [cytosol] + (2S)-4-amino-2-[(azaniumylacetyl)amino]-4-oxobutanoate [cytosol]

3424. Oligopeptide-Transporting Atpase, EC 3.6.3.23
   H2O [extracellular] + ATP [cytosol] + (2S,3S)-2-{[(2S)-2-azaniumylpropanoyl]amino}-3-hydroxybutanoate [extracellular] -> ADP [cytosol] + Phosphate [cytosol] + H+ [cytosol] + (2S,3S)-2-{[(2S)-2-azaniumylpropanoyl]amino}-3-hydroxybutanoate [cytosol]

3425. Oligopeptide-Transporting Atpase, EC 3.6.3.23
   H2O [extracellular] + ATP [cytosol] + Thiostrepton [extracellular] -> ADP [cytosol] + Phosphate [cytosol] + H+ [cytosol] + Thiostrepton [cytosol]

3426. Oligopeptide-Transporting Atpase, EC 3.6.3.23
   H2O [extracellular] + ATP [cytosol] + Kyotorphin [extracellular] -> ADP [cytosol] + Phosphate [cytosol] + H+ [cytosol] + Kyotorphin [cytosol]

3427. Oligopeptide-Transporting Atpase, EC 3.6.3.23
   H2O [extracellular] + ATP [cytosol] + gamma-L-Glutamyl-L-cysteinyl-beta-alanine [extracellular] -> ADP [cytosol] + Phosphate [cytosol] + H+ [cytosol] + gamma-L-Glutamyl-L-cysteinyl-beta-alanine [cytosol]

3428. Oligopeptide-Transporting Atpase, EC 3.6.3.23
   H2O [extracellular] + ATP [cytosol] + (2S)-2-[(ammonioacetyl)amino]pentanedioate [extracellular] -> ADP [cytosol] + Phosphate [cytosol] + H+ [cytosol] + (2S)-2-[(ammonioacetyl)amino]pentanedioate [cytosol]

3429. Oligopeptide-Transporting Atpase, EC 3.6.3.23
   H2O [extracellular] + ATP [cytosol] + Anserine [extracellular] -> ADP [cytosol] + Phosphate [cytosol] + H+ [cytosol] + Anserine [cytosol]

3430. Oligopeptide-Transporting Atpase, EC 3.6.3.23
   H2O [extracellular] + ATP [cytosol] + L-Ala-gamma-D-Glu-DAP-D-Ala [extracellular] -> ADP [cytosol] + Phosphate [cytosol] + H+ [cytosol] + L-Ala-gamma-D-Glu-DAP-D-Ala [cytosol]

3431. Oligopeptide-Transporting Atpase, EC 3.6.3.23
   H2O [extracellular] + ATP [cytosol] + L-alanine-L-glutamate [extracellular] -> ADP [cytosol] + Phosphate [cytosol] + H+ [cytosol] + L-alanine-L-glutamate [cytosol]

3432. Dipeptide transport (ala-glu)
   L-alanine-L-glutamate [extracellular] <-> L-alanine-L-glutamate [cytosol]

3433. Oligopeptide-Transporting Atpase, EC 3.6.3.23
   H2O [extracellular] + ATP [cytosol] + L-alanine-D-glutamate [extracellular] -> ADP [cytosol] + Phosphate [cytosol] + H+ [cytosol] + L-alanine-D-glutamate [cytosol]

3434. Oligopeptide-Transporting Atpase, EC 3.6.3.23
   H2O [extracellular] + ATP [cytosol] + Ala-Ala [extracellular] -> ADP [cytosol] + Phosphate [cytosol] + H+ [cytosol] + Ala-Ala [cytosol]

3435. Oligopeptide-Transporting Atpase, EC 3.6.3.23
   H2O [extracellular] + ATP [cytosol] + Glycylglycine [extracellular] -> ADP [cytosol] + Phosphate [cytosol] + H+ [cytosol] + Glycylglycine [cytosol]

3436. Oligopeptide-Transporting Atpase, EC 3.6.3.23
   H2O [extracellular] + ATP [cytosol] + L-Ala-D-Glu-meso-A2pm [extracellular] -> ADP [cytosol] + Phosphate [cytosol] + H+ [cytosol] + L-Ala-D-Glu-meso-A2pm [cytosol]

3437. Oligopeptide-Transporting Atpase, EC 3.6.3.23
   H2O [extracellular] + ATP [cytosol] + Leucyl-leucine [extracellular] -> ADP [cytosol] + Phosphate [cytosol] + H+ [cytosol] + Leucyl-leucine [cytosol]

3438. Oligopeptide-Transporting Atpase, EC 3.6.3.23
   H2O [extracellular] + ATP [cytosol] + Viomycin [extracellular] -> ADP [cytosol] + Phosphate [cytosol] + H+ [cytosol] + Viomycin [cytosol]

3439. ATP phosphohydrolase (polyamine-importing), EC 3.6.3.31
   H2O [extracellular] + ATP [cytosol] + N1,N12-Diacetylspermine [extracellular] -> ADP [cytosol] + Phosphate [cytosol] + H+ [cytosol] + N1,N12-Diacetylspermine [cytosol]

3440. ATP phosphohydrolase (polyamine-importing), EC 3.6.3.31
   H2O [extracellular] + ATP [cytosol] + (4-azaniumylbutyl)({3-[(3- azaniumylpropyl)azaniumyl]propyl})azanium [extracellular] -> ADP [cytosol] + Phosphate [cytosol] + H+ [cytosol] + (4-azaniumylbutyl)({3-[(3- azaniumylpropyl)azaniumyl]propyl})azanium [cytosol]

3441. ATP phosphohydrolase (polyamine-importing), EC 3.6.3.31
   H2O [extracellular] + ATP [cytosol] + 3-azaniumylpropyl-[4-(diaminomethylideneazaniumyl)butyl]azanium [extracellular] -> ADP [cytosol] + Phosphate [cytosol] + H+ [cytosol] + 3-azaniumylpropyl-[4-(diaminomethylideneazaniumyl)butyl]azanium [cytosol]

3442. ATP phosphohydrolase (polyamine-importing), EC 3.6.3.31
   H2O [extracellular] + ATP [cytosol] + N-(3-aminopropyl)-N'-(3-((3-aminopropyl)amino)propyl)-1,3-propanediamine [extracellular] -> ADP [cytosol] + Phosphate [cytosol] + H+ [cytosol] + N-(3-aminopropyl)-N'-(3-((3-aminopropyl)amino)propyl)-1,3-propanediamine [cytosol]

3443. Quaternary-Amine-Transporting Atpase, EC 3.6.3.32, 7.6.2.h
   H2O [extracellular] + ATP [cytosol] + Quaternary-Amines [extracellular] <-> ADP [cytosol] + Phosphate [cytosol] + H+ [cytosol] + Quaternary-Amines [cytosol]

3444. ATP phosphohydrolase (quaternary-amine-importing), EC 3.6.3.32, 7.6.2.h
   H2O [extracellular] + ATP [cytosol] + Quaternary-Amines [extracellular] <-> ADP [cytosol] + Phosphate [cytosol] + H+ [cytosol] + Quaternary-Amines [cytosol]

3445. ATP phosphohydrolase (vitamin B12-importing), EC 3.6.3.33
   H2O [extracellular] + ATP [cytosol] + Dicopac [extracellular] <-> ADP [cytosol] + Phosphate [cytosol] + H+ [cytosol] + Dicopac [cytosol]

3446. ATP phosphohydrolase (vitamin B12-importing), EC 3.6.3.33
   H2O [extracellular] + ATP [cytosol] + Methylcobalamin [extracellular] <-> ADP [cytosol] + Phosphate [cytosol] + H+ [cytosol] + Methylcobalamin [cytosol]

3447. ATP phosphohydrolase (vitamin B12-importing), EC 3.6.3.33
   H2O [extracellular] + ATP [cytosol] + Coalpha-[alpha-(5,6-dimethylbenzimidazolyl)]-Cobeta-hydroxocobamide [extracellular] <-> ADP [cytosol] + Phosphate [cytosol] + H+ [cytosol] + Coalpha-[alpha-(5,6-dimethylbenzimidazolyl)]-Cobeta-hydroxocobamide [cytosol]

Subsystem: Transport